Biosynthesis of unsaturated fatty acids in Shewanella violacea (strain JCM 10179 / CIP 106290 / LMG 19151 / DSS12)
Subsystem of Path2Models BMID000000140557, a genome-scale metabolic model of Shewanella violacea (strain JCM 10179 / CIP 106290 / LMG 19151 / DSS12). It holds 12 reactions and 18 genes.
The model assigns no subsystems; reactions are grouped by the KEGG pathway of their KEGG reaction, so a group may be only a fragment of its pathway. Arrows are two-way because the pipeline did not curate directions.

reaction | equation | compartment | EC | gene rule | PMID
R07764 | H2O + (2E)-Octadecenoyl-[acp] <-> 3-Hydroxyoctadecanoyl-[acp] | intracellular | 4.2.1.134 | SVI_1244 | -
R07763 | H(+) + 3-Oxostearoyl-[acp] + NADPH <-> 3-Hydroxyoctadecanoyl-[acp] + NADP(+) | intracellular | 1.1.1.100 | SVI_2543 or SVI_3097 or SVI_4106 | -
R07759 | H(+) + 3-oxooctadecanoyl-CoA(4-) + NADPH <-> 3-hydroxyoctadecanoyl-CoA(4-) + NADP(+) | intracellular | 1.1.1.-, 1.1.1.211, 1.1.1.330 | SVI_2543 or SVI_3097 or SVI_4106 | -
R07760 | H2O + trans-2-octadecenoyl-CoA(4-) <-> 3-hydroxyoctadecanoyl-CoA(4-) | intracellular | 4.2.1.-, 4.2.1.134, 4.2.1.17, 4.2.1.74 | - | -
R07762 | CO(2) + 3-Oxostearoyl-[acp] + holo-[acyl-carrier protein] <-> carboxyacetyl-[acyl-carrier protein] + palmitoyl-[acyl-carrier protein] | intracellular | 2.3.1.179, 2.3.1.199, 2.3.1.41 | SVI_2541 or SVI_4107 or SVI_2890 or SVI_4104 | -
R07951 | H2O + (2E,6Z,9Z,12Z,15Z,18Z)-Tetracosahexa-2,6,9,12,15,18-enoyl-CoA <-> (6Z,9Z,12Z,15Z,18Z)-3-Hydroxytetracosapenta-6,9,12,15,18-enoyl-CoA | intracellular | 4.2.1.- | SVI_0052 or SVI_2905 | -
Stearoyl-CoA hydrolase | H2O + stearoyl-CoA(4-) <-> H(+) + CoA + stearate | intracellular | 3.1.2.2, 3.1.2.20 | SVI_3115 or SVI_1607 | -
Palmitoyl-CoA hydrolase | H2O + palmitoyl-CoA <-> H(+) + palmitate + CoA | intracellular | 3.1.2.2, 3.1.2.22 | SVI_3115 or SVI_1607 or SVI_2471 or SVI_2817 or SVI_3549 or SVI_4289 | -
Acyl-[acyl-carrier-protein],hydrogen-donor:oxygen oxidoreductase | Oleoyl-[acyl-carrier protein] + 2 H2O + an oxidized electron acceptor <-> Octadecanoyl-[acyl-carrier protein] + AH2 + dioxygen | intracellular | 1.14.19.2 | SVI_4184 | -
steroyl-CoA,hydrogen-donor:oxygen oxidoreductase | 2 H(+) + 2 ferrocytochrome b5 + stearoyl-CoA(4-) + dioxygen <-> 2 ferricytochrome b5 + 2 H2O + oleoyl-CoA(4-) | intracellular | 1.14.19.1 | SVI_4184 or MetaCyc_GCRO_4349_MONOMER | -
Oleoyl-CoA hydrolase | H2O + oleoyl-CoA(4-) <-> H(+) + CoA + oleate | intracellular | 3.1.2.-, 3.1.2.2, 3.1.2.20 | SVI_3115 or SVI_1607 | -
R07935 | H2O + (2E,6Z,9Z,12Z,15Z,18Z,21Z)-Tetracosahepta-2,6,9,12,15,18,21-enoyl- CoA <-> (6Z,9Z,12Z,15Z,18Z,21Z)-3-Hydroxytetracosahexa-6,9,12,15,18,21- enoyl-CoA | intracellular | 4.2.1.-, 4.2.1.74 | SVI_0052 or SVI_2905 | -

Genes: SVI_1244, SVI_2541, SVI_4107, SVI_2890, SVI_4104, SVI_2543, SVI_3097, SVI_4106, SVI_0052, SVI_2905, SVI_3115, SVI_1607, SVI_2471, SVI_2817, SVI_3549, SVI_4289, SVI_4184, MetaCyc_GCRO_4349_MONOMER